bin48.mdl (vicru93/Community-scale-metabolic-modelling-in-AD): Propanoate metabolism
Organism: an organism or community that the file does not name
6 reactions and 14 genes.
The model file names no subsystems; reactions are grouped by the subsystem or pathway that their identifiers have in BiGG, VMH, KEGG or MetaCyc, so a group may be only a fragment of its pathway.

1. glycerone-phosphate phosphate-lyase (methylglyoxal-forming) (rxn00748_c0), EC 4.2.3.3
   Glycerone-phosphate → Phosphate + 2-Oxopropanal  (cytosol)
   Genes: bin48.fa_assembly.RAST.CDS.1956_mRNA and bin48.fa_assembly.RAST.CDS.1956

2. Propanoate:CoA ligase (ADP-forming) (rxn00669_c0), EC 6.2.1.13
   ATP + CoA + Propionate → ADP + Phosphate + Propionyl-CoA  (cytosol)
   Genes: bin48.fa_assembly.RAST.CDS.1573_mRNA and bin48.fa_assembly.RAST.CDS.1573

3. propanoyl-CoA:phosphate propanoyltransferase (rxn00670_c0), EC 2.3.1.8, 2.3.1.222, 2.3.1.-
   Phosphate + Propionyl-CoA ⇌ CoA + Propionyl phosphate  (cytosol)
   Genes: bin48.fa_assembly.RAST.CDS.157 and bin48.fa_assembly.RAST.CDS.157_mRNA

4. Propane-1,3-diol:NAD+ 1-oxidoreductase (rxn01710_c0), EC 1.1.1.202, 1.1.1.1
   NADH + H+ + Propanal ⇌ NAD + Optal  (cytosol)
   Genes: bin48.fa_assembly.RAST.CDS.2633_mRNA and bin48.fa_assembly.RAST.CDS.1743 and bin48.fa_assembly.RAST.CDS.1535_mRNA and bin48.fa_assembly.RAST.CDS.1743_mRNA and bin48.fa_assembly.RAST.CDS.1535 and bin48.fa_assembly.RAST.CDS.2633

5. 2-oxobutanoate:ferredoxin 2-oxidoreductase (CoA-propanoylating) (rxn14178_c0), EC 1.2.7.1, 1.2.7.2
   CoA + 2-Oxobutyrate + 2 Oxidizedferredoxin → CO2 + H+ + Propionyl-CoA + 2 Reducedferredoxin  (cytosol)
   Genes: bin48.fa_assembly.RAST.CDS.102_mRNA and bin48.fa_assembly.RAST.CDS.102

6. 1-aminocyclopropane-1-carboxylate aminohydrolase (isomerizing) (rxn00738_c0), EC 4.1.99.4, 3.5.99.7
   NH3 + 2-Oxobutyrate → 1-Aminocyclopropane-1-carboxylate + H2O  (cytosol)